Zeatin biosynthesis in Enterococcus faecalis TX0043
Subsystem of AGORA2 Enterococcus faecalis TX0043, a genome-scale metabolic model of Enterococcus faecalis TX0043, version 2.01. It holds 3 reactions and 3 genes.

reaction | equation | compartment | EC | gene rule | PMID
2IPDPIPT: 2-Isopentenyl-diphosphate:ATP delta2-isopentenyltransferase | ATP + Dimethylallyl diphosphate + H+ ⇌ Isopentenyladenosine-5-triphosphate + Diphosphate | cytosol | - | WP_002385125.1 or HMPREF9503_RS17105 | -
ASAL: O-Acetyl-L-serine acetate-lyase (adding N6-substituted adenine) | O-Acetyl-L-serine + trans-Zeatin ⇌ Acetate + H+ + Lupinate | cytosol | - | WP_002363948.1 | -
IPDPIPT: 2-Isopentenyl-diphosphate:ADP delta2-isopentenyltransferase | ADP + Dimethylallyl diphosphate + H+ ⇌ Isopnetenyladenosine-5-diphosphate + Diphosphate | cytosol | - | HMPREF9503_RS17105 or WP_002385125.1 | -

Genes: WP_002385125.1, HMPREF9503_RS17105, WP_002363948.1